blankName (saracardoso/Metabolic_Models): Prostaglandin biosynthesis
Organism: Homo sapiens
61 reactions and 39 genes.

reaction | equation | compartment | EC | gene rule | PMID
MAR01305 | arachidonate + 2 O2 -> prostaglandin G2 | endoplasmic reticulum | 1.14.99.1 | PTGS2 or PTGS1 | 4521806, 4776443 Closed in the default model.
MAR01307 | 2 H+ + prostaglandin G2 -> H2O + prostaglandin H2 | endoplasmic reticulum | 1.14.99.1 | PTGS2 or PTGS1 | 4514999 Closed in the default model.
MAR01308 | prostaglandin H2 -> prostaglandin I2 | endoplasmic reticulum | 5.3.99.4 | PTGIS | 15115769
MAR01310 | 6-oxo-prostaglandin F1alpha <-> H2O + prostaglandin I2 | endoplasmic reticulum | - | - | 10534257
MAR01313 | prostaglandin H2 -> thromboxane A2 | endoplasmic reticulum | 5.3.99.5 | TBXAS1 | 7925341, 11465543
MAR01315 | H2O + thromboxane A2 <-> thromboxane B2 | endoplasmic reticulum | - | - | -
NAD Dependent 11-Hydroxythromboxane B2 Dehydrogenase | 11-dehydro-thromboxane B2 + H+ + NADH <-> NAD+ + thromboxane B2 | cytosol | - | - | -
MAR01319 | 6-oxo-prostaglandin E1 + H+ + NADH <-> 6-oxo-prostaglandin F1alpha + NAD+ | cytosol | - | - | -
MAR01318 | 6-oxo-prostaglandin F1alpha -> H2O + prostaglandin I2 | cytosol | - | - | - Closed in the default model.
MAR01320 | 6-oxo-prostaglandin F1alpha + 2 H+ + 2 NADH <-> H2O + 2 NAD+ + prostaglandin F1alpha | cytosol | - | - | -
MAR01321 | H2O + prostaglandin A2 -> prostaglandin E2 | cytosol | 4.2.1.- | RPP14 or SCARF2 | 10200320, 234423 Closed in the default model.
MAR01324 | H2O + prostaglandin B2 <-> prostaglandin E2 | cytosol | - | - | 11447235
MAR01341 | H2O + prostaglandin-PGE2-glyceryl ester <-> glycerol + H+ + prostaglandin E2 | cytosol | 3.1.-.- | - | 11447235
MAR01342 | H2O + prostaglandin-PGE2-1-glyceryl ester <-> glycerol + H+ + prostaglandin E2 | cytosol | 3.1.-.- | - | 11447235
MAR01343 | H2O + prostaglandin-PGE2-3-glyceryl ester <-> glycerol + H+ + prostaglandin E2 | cytosol | 3.1.-.- | - | 11447235
MAR01322 | prostaglandin A2 -> prostaglandin C2 | cytosol | 5.3.-.- | - | 234423 Closed in the default model.
MAR01323 | prostaglandin B2 -> prostaglandin C2 | cytosol | 5.3.3.9 | - | 234423 Closed in the default model.
MAR01328 | 15-keto-prostaglandin F2alpha + H+ + NADH <-> NAD+ + prostaglandin F2alpha | cytosol | - | - | -
MAR01325 | NAD+ + prostaglandin F2alpha -> H+ + NADH + prostaglandin H2 | cytosol | 1.1.1.188 | AKR1C3 | -
MAR01312 | prostaglandin H2 -> prostaglandin E2 | cytosol | 5.3.99.3 | PTGES3 or PTGES2 or PTGES | 10922363 Closed in the default model.
MAR01330 | prostaglandin H2 -> prostaglandin D2 | cytosol | 5.3.99.2 | PTGDS or HPGDS | - Closed in the default model.
MAR01329 | H+ + NADPH + prostaglandin D2 <-> NADP+ + prostaglandin F2alpha | cytosol | 1.1.1.188 | AKR1C3 | -
MAR01326 | NADP+ + prostaglandin F2alpha -> H+ + NADPH + prostaglandin H2 | cytosol | 1.1.1.188 | AKR1C3 | 12543809, 7948008
MAR01339 | 12(S)-HHT + H+ + malonic-dialdehyde <-> prostaglandin H2 | cytosol | 5.3.99.5 | TBXAS1 | 6812567, 6440597, 11097184, 6440597
MAR01327 | NADP+ + prostaglandin F2alpha -> H+ + NADPH + prostaglandin E2 | cytosol | 1.1.1.184, 1.1.1.189 | DHRS4 or CBR1 or CBR3 or AKR1C3 | -
MAR01336 | 15-dehydro-prostaglandin D2 + H+ + NADPH <-> NADP+ + prostaglandin D2 | cytosol | - | - | -
MAR01338 | 15-deoxy-delta-12,14-PGD2 + H2O <-> prostaglandin D2 | cytosol | - | - | -
MAR01383 | 9-deoxy-delta12-PGD2 + H2O <-> 2 H+ + prostaglandin D2 | cytosol | - | - | 9755286
MAR01333 | H2O + prostaglandin J2 <-> prostaglandin D2 | endoplasmic reticulum | - | - | 9755286, 10200320, 10200320, 11786541, 8521498, 8521498, 11786541
MAR01334 | 15-deoxy-PGD2 + H2O -> prostaglandin D2 | cytosol | - | - | 8521498, 11786541 Closed in the default model.
MAR01335 | delta-12-prostaglandin J2 + H2O -> prostaglandin D2 | endoplasmic reticulum | - | - | 9755286 Closed in the default model.
MAR01337 | 13,14-dihydro-15-keto-PGD2 <-> 15-dehydro-prostaglandin D2 + 2 H+ | cytosol | - | - | -
MAR01344 | 15-oxo-prostaglandin E2-glyceryl ester + H+ + NADPH <-> NADP+ + prostaglandin-PGE2-glyceryl ester | cytosol | 1.1.1.141 | HPGD | -
MAR01345 | H2O + prostaglandin-PGB2-glyceryl ester <-> prostaglandin-PGE2-glyceryl ester | cytosol | - | - | 11447235
MAR01347 | 2-arachidonoylglycerol + H2O -> arachidonate + glycerol + H+ | cytosol | 3.5.1.99 | FAAH | 12023533, 11585048 Closed in the default model.
MAR01346 | arachidonate + ethanolamine -> anandamide + H2O | cytosol | 3.5.1.99 | FAAH | 11585048, 12023533, 12060782, 11585048
MAR01364 | arachidonate + O2- -> 12-peroxy-(5Z,8Z,10E,14Z)-eicosatetraenoate + H+ | cytosol | - | - | 2123555 Closed in the default model.
MAR01365 | 12-peroxy-(5Z,8Z,10E,14Z)-eicosatetraenoate + ascorbate + O2 -> 11,15-cyclo-12,14-cycloperoxy-8-hydroperoxy-(5Z,9E)-eicosadienoate + monodehydroascorbate | cytosol | - | - | 2123555
MAR01366 | 11,15-cyclo-12,14-cycloperoxy-8-hydroperoxy-(5Z,9E)-eicosadienoate + 4 H+ <-> 11,15-cyclo-8,12,14-trihydroxy-(5Z,9E)-eicosadienoic acid + H2O | cytosol | - | - | 2123555
MAR01350 | 2-arachidonoylglycerol + O2 -> 12-hydroperoxyeicosatetraenoate-glyceryl-ester | cytosol | 1.14.99.1 | PTGS2 or PTGS1 | 12244105
MAR01370 | GSH + prostaglandin A2 <-> S-(PGA2)-glutathione | cytosol | 2.5.1.18 | MGST1 or GSTO2 or GSTP1 or MGST2 or GSTT2 or GSTZ1 or GSTT2B or GSTM1 or GSTM5 or GSTM3 or MGST3 or PTGES or GSTO1 or HPGDS or GSTM4 or GSTA4 or GSTA3 or GSTA5 or GSTK1 or GSTM2 or GSTA1 or GSTA2 | 9755286
MAR01374 | 15-deoxy-delta-12,14-PGJ2 + H2O <-> delta-12-prostaglandin J2 | cytosol | - | - | -
MAR01373 | delta-12-prostaglandin J2 <-> prostaglandin J2 | cytosol | - | - | -
MAR01332 | H2O + prostaglandin J2 -> prostaglandin D2 | cytosol | - | - | 9755286, 10200320, 10200320, 11786541, 8521498, 8521498, 11786541 Closed in the default model.
MAR01367 | GSH + prostaglandin J2 <-> S-(PGJ2)-glutathione | cytosol | 1.1.1.188, 2.5.1.18 | MGST1 or GSTO2 or GSTP1 or MGST2 or GSTT2 or GSTZ1 or GSTT2B or GSTM1 or GSTM5 or GSTM3 or MGST3 or PTGES or GSTO1 or HPGDS or GSTM4 or GSTA4 or GSTA3 or GSTA5 or AKR1C3 or GSTK1 or GSTM2 or GSTA1 or GSTA2 | 9755286, 9755286
MAR01375 | 15-deoxy-prostaglandin J2 + H2O <-> prostaglandin J2 | cytosol | - | - | 10200320, 8521498, 11786541
MAR01379 | delta-12-prostaglandin J2 + GSH <-> S-(9-deoxy-delta9,12-PGD2)-glutathione | cytosol | 2.5.1.18 | MGST1 or GSTO2 or GSTP1 or MGST2 or GSTT2 or GSTZ1 or GSTT2B or GSTM1 or GSTM5 or GSTM3 or MGST3 or PTGES or GSTO1 or HPGDS or GSTM4 or GSTA4 or GSTA3 or GSTA5 or GSTK1 or GSTM2 or GSTA1 or GSTA2 | 9755286
MAR01382 | H+ + NADPH + S-(9-deoxy-delta9,12-PGD2)-glutathione <-> NADP+ + S-(11-OH-9-deoxy-delta9,12-PGD2)-glutathione | cytosol | 1.1.1.188 | AKR1C3 | 9755286
MAR01376 | 15-deoxy-prostaglandin J2 + H2O -> delta-12-prostaglandin J2 | cytosol | - | - | 11786541, 8521498, 11786541, 8521498 Closed in the default model.
MAR01384 | 9-deoxy-delta12-PGD2 + GSH <-> S-(9-deoxy-delta12-PGD2)-glutathione | cytosol | 2.5.1.18 | MGST1 or GSTO2 or GSTP1 or MGST2 or GSTT2 or GSTZ1 or GSTT2B or GSTM1 or GSTM5 or GSTM3 or MGST3 or PTGES or GSTO1 or HPGDS or GSTM4 or GSTA4 or GSTA3 or GSTA5 or GSTK1 or GSTM2 or GSTA1 or GSTA2 | 9755286
MAR01387 | H+ + NADPH + S-(9-deoxy-delta12-PGD2)-glutathione <-> NADP+ + S-(11-hydroxy-9-deoxy-delta12-PGD2)-glutathione | cytosol | 1.1.1.188 | AKR1C3 | 9755286
MAR01388 | dihomo-gamma-linolenate + O2 -> 15-HpETrE | cytosol | 1.13.11.33 | ALOX15 or ALOX15B | - Closed in the default model.
MAR01389 | 15(S)-HETrE + H2O -> 15-HpETrE + 2 H+ | cytosol | - | - | 10617998, 1329675 Closed in the default model.
MAR01390 | dihomo-gamma-linolenate + 2 O2 -> prostaglandin G1 | cytosol | 1.14.99.1 | PTGS2 or PTGS1 | 9115911, 9732298 Closed in the default model.
MAR01391 | dihomo-gamma-linolenate + 2 O2 -> prostaglandin G1 | endoplasmic reticulum | 1.14.99.1 | PTGS2 or PTGS1 | 9115911, 9732298
MAR01393 | 2 H+ + prostaglandin G1 <-> H2O + prostaglandin H1 | endoplasmic reticulum | 1.14.99.1 | PTGS2 or PTGS1 | -
MAR01395 | H2O + prostaglandin A1 -> prostaglandin E1 | cytosol | 4.2.1.- | RPP14 or SCARF2 | 234423 Closed in the default model.
MAR01394 | prostaglandin E1 -> prostaglandin H1 | cytosol | 5.3.99.3 | PTGES3 or PTGES2 or PTGES | 9732298, 9115911 Closed in the default model.
MAR01398 | GSH + prostaglandin A1 <-> S-(PGA1)-glutathione | cytosol | 2.5.1.18 | MGST1 or GSTO2 or GSTP1 or MGST2 or GSTT2 or GSTZ1 or GSTT2B or GSTM1 or GSTM5 or GSTM3 or MGST3 or PTGES or GSTO1 or HPGDS or GSTM4 or GSTA4 or GSTA3 or GSTA5 or GSTK1 or GSTM2 or GSTA1 or GSTA2 | 9755286
MAR01401 | prostaglandin A1 -> prostaglandin C1 | cytosol | 5.3.3.9 | - | 234423 Closed in the default model.
MAR01402 | prostaglandin B1 -> prostaglandin C1 | cytosol | 5.3.3.9 | - | 234423 Closed in the default model.